Pathway: Microbial metabolism in diverse environments - Caldimonas thermodepolymerans (part 2 of 2)
KEGG pathway sthm01120
Organism: Caldimonas thermodepolymerans (Prokaryotes > Bacteria > Betaproteobacteria > Caldimonas)
Projected from a reference pathway through KEGG orthologs, so not all of it need apply to this organism.

[Further reactions]
* Succinate semialdehyde <=> Succinate. Succinate semialdehyde + NADP+ + H2O <=> Succinate + NADPH + H+ (R00714, EC 1.2.1.16, 1.2.1.79). Catalysed by succinate-semialdehyde dehydrogenase / glutarate-semialdehyde dehydrogenase: IS481_00100, IS481_11610.
* Oxaloacetate <=> Phosphoenolpyruvate. GTP + Oxaloacetate <=> GDP + Phosphoenolpyruvate + CO2 (R00431, EC 4.1.1.32). Catalysed by phosphoenolpyruvate carboxykinase (GTP): IS481_17505.
* Oxaloacetate <=> Phosphoenolpyruvate. ITP + Oxaloacetate <=> IDP + Phosphoenolpyruvate + CO2 (R00726, EC 4.1.1.32). Catalysed by phosphoenolpyruvate carboxykinase (GTP): IS481_17505.
* L-Glutamate <=> L-Glutamine. 2 L-Glutamate + NADP+ <=> L-Glutamine + 2-Oxoglutarate + NADPH + H+ (R00114, EC 1.4.1.13). Catalysed by glutamate synthase (NADPH) large chain: IS481_03540; glutamate synthase (NADPH) small chain: IS481_03545.
* L-Glutamate <=> 2-Oxoglutarate. L-Glutamate + NAD+ + H2O <=> 2-Oxoglutarate + Ammonia + NADH + H+ (R00243, EC 1.4.1.3). Catalysed by glutamate dehydrogenase (NAD(P)+): IS481_05530.
* 2-Oxoglutarate <=> Succinyl-CoA. 2-Oxoglutarate + CoA + NAD+ <=> Succinyl-CoA + CO2 + NADH + H+ (R08549, EC 1.2.1.105). Catalysed by 2-oxoglutarate dehydrogenase E1 component: IS481_10015; dihydrolipoyl dehydrogenase: lpdA; 2-oxoglutarate dehydrogenase E2 component (dihydrolipoamide succinyltransferase): odhB (IS481_10010).
* L-Glutamate <=> L-Glutamyl-tRNA(Glu). tRNA(Glu) + L-Glutamate + ATP <=> L-Glutamyl-tRNA(Glu) + Diphosphate + AMP (R05578, EC 6.1.1.17). Catalysed by glutamyl-tRNA synthetase: IS481_11735.
* L-Glutamyl-tRNA(Glu) <=> (S)-4-Amino-5-oxopentanoate. L-Glutamyl-tRNA(Glu) + NADPH + H+ <=> (S)-4-Amino-5-oxopentanoate + tRNA(Glu) + NADP+ (R04109, EC 1.2.1.70). Catalysed by glutamyl-tRNA reductase: IS481_03895.
* (S)-4-Amino-5-oxopentanoate <=> 5-Aminolevulinate. 5-Aminolevulinate <=> (S)-4-Amino-5-oxopentanoate (R02272, EC 5.4.3.8). Catalysed by glutamate-1-semialdehyde 2,1-aminomutase: hemL (IS481_14465).
* 5-Aminolevulinate <=> Porphobilinogen. 2 5-Aminolevulinate <=> Porphobilinogen + 2 H2O (R00036, EC 4.2.1.24). Catalysed by porphobilinogen synthase: hemB (IS481_03305).
* Porphobilinogen <=> Hydroxymethylbilane. 4 Porphobilinogen + H2O <=> Hydroxymethylbilane + 4 Ammonia (R00084, EC 2.5.1.61). Catalysed by hydroxymethylbilane synthase: hemC (IS481_13880).
* Hydroxymethylbilane <=> Uroporphyrinogen III. Hydroxymethylbilane <=> Uroporphyrinogen III + H2O (R03165, EC 4.2.1.75). Catalysed by uroporphyrinogen-III synthase: IS481_13875.
* Uroporphyrinogen III <=> Precorrin 2. 2 S-Adenosyl-L-methionine + Uroporphyrinogen III <=> 2 S-Adenosyl-L-homocysteine + Precorrin 2 (R03194, EC 2.1.1.107). Catalysed by uroporphyrin-III C-methyltransferase: cobA (IS481_07065), cobA (IS481_07455); uroporphyrin-III C-methyltransferase: IS481_13870.
* Isocitrate <=> Glyoxylate. Isocitrate <=> Succinate + Glyoxylate (R00479, EC 4.1.3.1). Catalysed by isocitrate/methylisocitrate lyase: aceA.
* 3-Phospho-D-glycerate <=> 3-Phosphonooxypyruvate. 3-Phospho-D-glycerate + NAD+ <=> 3-Phosphonooxypyruvate + NADH + H+ (R01513, EC 1.1.1.95). Catalysed by D-3-phosphoglycerate dehydrogenase / 2-oxoglutarate reductase: serA (IS481_01805), IS481_08680.
* Glycerone phosphate <=> Methylglyoxal. Glycerone phosphate <=> Methylglyoxal + Orthophosphate (R01016, EC 4.2.3.3). Catalysed by methylglyoxal synthase: IS481_15935.
* D-Fructose 6-phosphate <=> D-Fructose 1,6-bisphosphate. Diphosphate + D-Fructose 6-phosphate <=> Orthophosphate + D-Fructose 1,6-bisphosphate (R00764, EC 2.7.1.90). Catalysed by ATP-dependent phosphofructokinase / diphosphate-dependent phosphofructokinase: IS481_12325.
* D-Ribose 5-phosphate <=> 5-Phospho-alpha-D-ribose 1-diphosphate. ATP + D-Ribose 5-phosphate <=> AMP + 5-Phospho-alpha-D-ribose 1-diphosphate (R01049, EC 2.7.6.1). Catalysed by ribose-phosphate pyrophosphokinase: IS481_14640.
* D-Lysine <=> 6-Amino-2-oxohexanoate. D-Lysine + 2-Oxo acid <=> 6-Amino-2-oxohexanoate + D-Amino acid (R02851, EC 2.6.1.21). Catalysed by D-alanine transaminase: IS481_03275.
* L-Serine <=> O-Acetyl-L-serine. L-Serine + Acetyl-CoA <=> O-Acetyl-L-serine + CoA (R00586, EC 2.3.1.30). Catalysed by serine O-acetyltransferase: cysE (IS481_06980), cysE (IS481_12305).
* L-Serine <=> 5,10-Methylenetetrahydromethanopterin. L-Serine + 5,6,7,8-Tetrahydromethanopterin <=> 5,10-Methylenetetrahydromethanopterin + Glycine + H2O (R09099, EC 2.1.2.1). Catalysed by glycine hydroxymethyltransferase: IS481_12735.
* 2-Phospho-D-glycerate <=> 3-Phospho-D-glycerate (R01518, EC 5.4.2.11). Catalysed by 2,3-bisphosphoglycerate-dependent phosphoglycerate mutase: gpmA (IS481_14385); 2,3-bisphosphoglycerate-dependent phosphoglycerate mutase: IS481_15380.
* alpha-D-Glucose 6-phosphate <=> beta-D-Fructose 6-phosphate (R02740, EC 5.3.1.9). Catalysed by glucose-6-phosphate isomerase: pgi.
* Homogentisate <=> 4-Maleylacetoacetate. Homogentisate + Oxygen <=> 4-Maleylacetoacetate (R02519, EC 1.13.11.5). Catalysed by homogentisate 1,2-dioxygenase: IS481_14960.
* 4-Maleylacetoacetate <=> 4-Fumarylacetoacetate (R03181, EC 5.2.1.2). Catalysed by maleylacetoacetate isomerase: maiA (IS481_08615).
* 2,5-Dihydroxybenzoate <=> Maleylpyruvate. 2,5-Dihydroxybenzoate + Oxygen <=> Maleylpyruvate (R02656, EC 1.13.11.4). Catalysed by gentisate 1,2-dioxygenase: IS481_04390, IS481_16035, IS481_16080, IS481_17585.
* Maleylpyruvate <=> 3-Fumarylpyruvate (R03868, EC 5.2.1.4). Catalysed by maleylpyruvate isomerase: maiA (IS481_16025).
* 3-Fumarylpyruvate <=> Fumarate + Pyruvate. 3-Fumarylpyruvate + H2O <=> Fumarate + Pyruvate (R01085, EC 3.7.1.20). Catalysed by fumarylpyruvate hydrolase: IS481_08605, IS481_16030.
* 4-Hydroxybenzoate <=> Phenol. 4-Hydroxybenzoate <=> Phenol + CO2 (R01238, EC 4.1.1.61). Catalysed by flavin prenyltransferase: IS481_03870.
* 3,4-Dihydroxybenzoate <=> 3-Carboxy-cis,cis-muconate. 3,4-Dihydroxybenzoate + Oxygen <=> 3-Carboxy-cis,cis-muconate (R01631, EC 1.13.11.3). Catalysed by protocatechuate 3,4-dioxygenase, alpha subunit: pcaG (IS481_02625); protocatechuate 3,4-dioxygenase, beta subunit: pcaH (IS481_02620), IS481_11895.
* Formate <=> CO2. Formate + NAD+ <=> H+ + CO2 + NADH (R00519, EC 1.17.1.9). Catalysed by formate dehydrogenase major subunit: fdnG (IS481_03950), IS481_13125, fdhF (IS481_17025); formate dehydrogenase iron-sulfur subunit: fdxH (IS481_03955), IS481_13120; formate dehydrogenase subunit gamma: IS481_03960, IS481_13110; formate dehydrogenase beta subunit: IS481_17020.
* 4-Hydroxybenzoate <=> 3,4-Dihydroxybenzoate. 4-Hydroxybenzoate + Oxygen + NADPH + H+ <=> 3,4-Dihydroxybenzoate + NADP+ + H2O (R01298, EC 1.14.13.2). Catalysed by p-hydroxybenzoate 3-monooxygenase: pobA (IS481_02750).
* 4-Hydroxybenzoate <=> 4-Hydroxybenzoyl-CoA. 4-Hydroxybenzoyl-CoA + H2O <=> 4-Hydroxybenzoate + CoA (R01301, EC 3.1.2.23). Catalysed by 4-hydroxybenzoyl-CoA thioesterase: IS481_10695.
* 3-Hydroxybenzoate <=> 2,5-Dihydroxybenzoate. 3-Hydroxybenzoate + Oxygen + NADH + H+ <=> 2,5-Dihydroxybenzoate + NAD+ + H2O (R02589, EC 1.14.13.24). Catalysed by 3-hydroxybenzoate 6-monooxygenase: IS481_16040.
* 2,3-Dihydroxytoluene <=> 2-Hydroxy-6-keto-2,4-heptadienoate. 2,3-Dihydroxytoluene + Oxygen <=> 2-Hydroxy-6-keto-2,4-heptadienoate (R04089, EC 1.13.11.2). Catalysed by catechol 2,3-dioxygenase: IS481_10510.
* S-(Hydroxymethyl)glutathione <=> S-Formylglutathione. S-(Hydroxymethyl)glutathione + NAD+ <=> S-Formylglutathione + NADH + H+ (R06983, EC 1.1.1.284). Catalysed by S-(hydroxymethyl)glutathione dehydrogenase / alcohol dehydrogenase: IS481_06690.
* S-Formylglutathione <=> Formate. S-Formylglutathione + H2O <=> Formate + Glutathione (R00527, EC 3.1.2.12). Catalysed by S-formylglutathione hydrolase: fghA (IS481_06685).
* Toluene <=> o-Cresol. Toluene + Oxygen + NADH + H+ <=> o-Cresol + NAD+ + H2O (R03560, EC 1.14.13.243). Catalysed by phenol/toluene 2-monooxygenase (NADH) P3/A3: IS481_10490; phenol/toluene 2-monooxygenase (NADH) P1/A1: IS481_10480; phenol/toluene 2-monooxygenase (NADH) P2/A2: IS481_10485; phenol/toluene 2-monooxygenase (NADH) P4/A4: IS481_10495; phenol/toluene 2-monooxygenase (NADH) P5/A5: IS481_10500; phenol/toluene 2-monooxygenase (NADH) P0/A0: IS481_10475.
* o-Cresol <=> 2,3-Dihydroxytoluene. o-Cresol + Oxygen + NADH + H+ <=> 2,3-Dihydroxytoluene + NAD+ + H2O (R03608, EC 1.14.13.243). Catalysed by phenol/toluene 2-monooxygenase (NADH) P3/A3: IS481_10490; phenol/toluene 2-monooxygenase (NADH) P1/A1: IS481_10480; phenol/toluene 2-monooxygenase (NADH) P2/A2: IS481_10485; phenol/toluene 2-monooxygenase (NADH) P4/A4: IS481_10495; phenol/toluene 2-monooxygenase (NADH) P5/A5: IS481_10500; phenol/toluene 2-monooxygenase (NADH) P0/A0: IS481_10475.
* D-Gluconic acid <=> 6-Phospho-D-gluconate. ATP + D-Gluconic acid <=> ADP + 6-Phospho-D-gluconate (R01737, EC 2.7.1.12). Catalysed by gluconokinase: IS481_12630.
* D-Gluconic acid <=> 2-Keto-D-gluconic acid. D-Gluconic acid + NADP+ <=> 2-Keto-D-gluconic acid + NADPH + H+ (R01739, EC 1.1.1.215). Catalysed by glyoxylate/hydroxypyruvate/2-ketogluconate reductase: IS481_07520.
* L-Aspartate 4-semialdehyde <=> (2S,4S)-4-Hydroxy-2,3,4,5-tetrahydrodipicolinate. L-Aspartate 4-semialdehyde + Pyruvate <=> (2S,4S)-4-Hydroxy-2,3,4,5-tetrahydrodipicolinate + H2O (R10147, EC 4.3.3.7). Catalysed by 4-hydroxy-tetrahydrodipicolinate synthase: IS481_11535.
* 3-Hydroxypimeloyl-CoA <=> 3-Oxopimeloyl-CoA. 3-Hydroxypimeloyl-CoA + NAD+ <=> 3-Oxopimeloyl-CoA + NADH + H+ (R05305, EC 1.1.1.35). Catalysed by 3-hydroxyacyl-CoA dehydrogenase: IS481_02830, IS481_04275, IS481_04370, IS481_09235.
* 3-Oxopimeloyl-CoA <=> Glutaryl-CoA. 3-Oxopimeloyl-CoA + CoA <=> Glutaryl-CoA + Acetyl-CoA (R05586, EC 2.3.1.16). Catalysed by acetyl-CoA acyltransferase: IS481_04280.
* Xanthine <=> Urate. Xanthine + NAD+ + H2O <=> Urate + NADH + H+ (R02103, EC 1.17.1.4). Catalysed by xanthine dehydrogenase small subunit: IS481_01505, xdhA (IS481_13235); xanthine dehydrogenase large subunit: xdhB (IS481_13240).
* 5-Hydroxyisourate <=> 5-Hydroxy-2-oxo-4-ureido-2,5-dihydro-1H-imidazole-5-carboxylate. 5-Hydroxyisourate + H2O <=> 5-Hydroxy-2-oxo-4-ureido-2,5-dihydro-1H-imidazole-5-carboxylate (R06601, EC 3.5.2.17). Catalysed by 5-hydroxyisourate hydrolase: uraH (IS481_04865).
* (S)-Allantoin <=> Allantoate. (S)-Allantoin + H2O <=> Allantoate (R02425, EC 3.5.2.5). Catalysed by allantoinase: puuE (IS481_04855).
* Urea <=> HCO3- + Ammonia. Urea + 2 H2O <=> HCO3- + 2 Ammonia (R13420, EC 3.5.1.5). Catalysed by urease subunit alpha: ureC (IS481_04720); urease subunit beta: IS481_04725; urease subunit gamma: ureA (IS481_04735).
* (S)-Allantoin <=> (R)(-)-Allantoin (R03925, EC 5.1.99.3). Catalysed by allantoin racemase: IS481_00620, IS481_01605.
* Sulfite <=> Sulfate. Sulfite + Oxygen + H2O <=> Sulfate + Hydrogen peroxide (R00533, EC 1.8.3.1). Catalysed by sulfite oxidase: IS481_09160.
* O-Succinyl-L-homoserine + Hydrogen sulfide <=> L-Homocysteine + Succinate (R01288, EC 2.5.1.-). Catalysed by O-succinylhomoserine sulfhydrylase: IS481_11740.
* Hydrogen sulfide <=> Polysulfide. n Hydrogen sulfide + n Quinone <=> Polysulfide + n Hydroquinone (R10152, EC 1.8.5.4). Catalysed by sulfide:quinone oxidoreductase: IS481_09505.
* 3-Oxoadipate <=> 3-Oxoadipyl-CoA. Succinyl-CoA + 3-Oxoadipate <=> Succinate + 3-Oxoadipyl-CoA (R02990, EC 2.8.3.6). Catalysed by 3-oxoadipate CoA-transferase, alpha subunit: IS481_14990; 3-oxoadipate CoA-transferase, beta subunit: IS481_14995.
* Anthraniloyl-CoA <=> 2-Amino-5-oxocyclohex-1-enecarbonyl-CoA. Anthraniloyl-CoA + Oxygen + 2 NADH + 2 H+ <=> 2-Amino-5-oxocyclohex-1-enecarbonyl-CoA + H2O + 2 NAD+ (R03998, EC 1.14.13.40). Catalysed by anthraniloyl-CoA monooxygenase: IS481_10745.
* Anthraniloyl-CoA <=> 2-Amino-5-oxocyclohex-1-enecarbonyl-CoA. Anthraniloyl-CoA + Oxygen + 2 NADPH + 2 H+ <=> 2-Amino-5-oxocyclohex-1-enecarbonyl-CoA + H2O + 2 NADP+ (R03999, EC 1.14.13.40). Catalysed by anthraniloyl-CoA monooxygenase: IS481_10745.
* Thiosulfate <=> Sulfite. Thiosulfate + Cyanide ion <=> Sulfite + Thiocyanate (R01931, EC 2.8.1.1). Catalysed by thiosulfate/3-mercaptopyruvate sulfurtransferase: IS481_12975.
* D-Glucose 1-phosphate <=> UDP-glucose. UTP + D-Glucose 1-phosphate <=> Diphosphate + UDP-glucose (R00289, EC 2.7.7.9). Catalysed by UTP--glucose-1-phosphate uridylyltransferase: galU (IS481_05715).
* UDP-glucose <=> UDP-glucuronate. UDP-glucose + H2O + 2 NAD+ <=> UDP-glucuronate + 2 NADH + 2 H+ (R00286, EC 1.1.1.22). Catalysed by UDPglucose 6-dehydrogenase: IS481_01280, IS481_01325, IS481_05085.
* O-Phospho-L-serine <=> L-Serine. O-Phospho-L-serine + H2O <=> L-Serine + Orthophosphate (R00582, EC 3.1.3.3). Catalysed by phosphoserine phosphatase: serB (IS481_09485).
* Ethanol <=> Acetaldehyde. Ethanol + NAD+ <=> Acetaldehyde + NADH + H+ (R00754, EC 1.1.1.1). Catalysed by S-(hydroxymethyl)glutathione dehydrogenase / alcohol dehydrogenase: IS481_06690; alcohol dehydrogenase, propanol-preferring: IS481_00340.
* D-Fructose 1-phosphate <=> Glycerone phosphate. D-Fructose 1-phosphate <=> Glycerone phosphate + D-Glyceraldehyde (R02568, EC 4.1.2.13). Catalysed by fructose-bisphosphate aldolase, class II: IS481_03365.
* alpha-D-Glucose <=> beta-D-Glucose (R01602, EC 5.1.3.3). Catalysed by aldose 1-epimerase: IS481_06520.
* beta-D-Glucose <=> beta-D-Glucose 6-phosphate. ATP + beta-D-Glucose <=> ADP + beta-D-Glucose 6-phosphate (R01600, EC 2.7.1.2). Catalysed by glucokinase: IS481_01095.
* alpha-D-Glucose <=> alpha-D-Glucose 6-phosphate. ATP + alpha-D-Glucose <=> ADP + alpha-D-Glucose 6-phosphate (R01786, EC 2.7.1.2). Catalysed by glucokinase: IS481_01095.
* Butanal <=> Butanoyl-CoA. Butanal + CoA + NAD+ <=> Butanoyl-CoA + NADH + H+ (R01172, EC 1.2.1.10, 1.2.1.87). Catalysed by acetaldehyde dehydrogenase: IS481_17695; acetaldehyde/propanal dehydrogenase: IS481_10545.
* Butanoyl-CoA <=> Crotonoyl-CoA. Butanoyl-CoA + FAD <=> FADH2 + Crotonoyl-CoA (R01175, EC 1.3.8.1). Catalysed by butyryl-CoA dehydrogenase: IS481_02740.
* Pyridoxamine <=> Pyridoxal. Pyridoxamine + H2O + Oxygen <=> Pyridoxal + Ammonia + Hydrogen peroxide (R01710, EC 1.4.3.5). Catalysed by pyridoxamine 5'-phosphate oxidase: IS481_04500, pdxH (IS481_12705).
* Pyridoxine <=> Pyridoxal. Pyridoxine + Oxygen <=> Pyridoxal + Hydrogen peroxide (R01711, EC 1.4.3.5). Catalysed by pyridoxamine 5'-phosphate oxidase: IS481_04500, pdxH.
* L-Homoserine <=> O-Phospho-L-homoserine. ATP + L-Homoserine <=> ADP + O-Phospho-L-homoserine (R01771, EC 2.7.1.39). Catalysed by homoserine kinase type II: IS481_05800.
* O-Phospho-L-homoserine <=> L-Threonine. O-Phospho-L-homoserine + H2O <=> L-Threonine + Orthophosphate (R01466, EC 4.2.3.1). Catalysed by threonine synthase: IS481_09685.
* L-Threonine <=> Glycine. L-Threonine <=> Glycine + Acetaldehyde (R00751, EC 4.1.2.48). Catalysed by threonine aldolase: IS481_11190.
* L-Homoserine <=> L-Aspartate 4-semialdehyde. L-Homoserine + NAD+ <=> L-Aspartate 4-semialdehyde + NADH + H+ (R01773, EC 1.1.1.3). Catalysed by homoserine dehydrogenase: IS481_09690.
* L-Homoserine <=> L-Aspartate 4-semialdehyde. L-Homoserine + NADP+ <=> L-Aspartate 4-semialdehyde + NADPH + H+ (R01775, EC 1.1.1.3). Catalysed by homoserine dehydrogenase: IS481_09690.
* L-Homoserine <=> O-Succinyl-L-homoserine. Succinyl-CoA + L-Homoserine <=> CoA + O-Succinyl-L-homoserine (R01777, EC 2.3.1.46). Catalysed by homoserine O-acetyltransferase/O-succinyltransferase: IS481_00580.
* 3-Hydroxy-9,10-secoandrosta-1,3,5(10)-triene-9,17-dione <=> 3,4-Dihydroxy-9,10-secoandrosta-1,3,5(10)-triene-9,17-dione. 3-Hydroxy-9,10-secoandrosta-1,3,5(10)-triene-9,17-dione + Reduced FMN + Oxygen <=> 3,4-Dihydroxy-9,10-secoandrosta-1,3,5(10)-triene-9,17-dione + FMN + H2O (R09819, EC 1.14.14.12). Catalysed by 3-hydroxy-9,10-secoandrosta-1,3,5(10)-triene-9,17-dione monooxygenase: IS481_17640.
* N-Succinyl-LL-2,6-diaminoheptanedioate <=> LL-2,6-Diaminoheptanedioate. N-Succinyl-LL-2,6-diaminoheptanedioate + H2O <=> Succinate + LL-2,6-Diaminoheptanedioate (R02734, EC 3.5.1.18). Catalysed by succinyl-diaminopimelate desuccinylase: IS481_04845, dapE (IS481_09360).
* LL-2,6-Diaminoheptanedioate <=> meso-2,6-Diaminoheptanedioate (R02735, EC 5.1.1.7). Catalysed by diaminopimelate epimerase: dapF (IS481_03450).
* meso-2,6-Diaminoheptanedioate <=> L-Lysine. meso-2,6-Diaminoheptanedioate <=> L-Lysine + CO2 (R00451, EC 4.1.1.20). Catalysed by diaminopimelate decarboxylase: lysA (IS481_03470).
* Vanillate <=> 3,4-Dihydroxybenzoate. Vanillate + Oxygen + NADH + H+ <=> 3,4-Dihydroxybenzoate + NAD+ + H2O + Formaldehyde (R05274, EC 1.14.13.82). Catalysed by vanillate monooxygenase: IS481_07625; vanillate monooxygenase ferredoxin subunit: IS481_07620.
* 2-Carboxy-2,5-dihydro-5-oxofuran-2-acetate <=> 3-Carboxy-cis,cis-muconate (R03307, EC 5.5.1.2). Catalysed by 3-carboxy-cis,cis-muconate cycloisomerase: pcaB (IS481_15025).
* Geranoyl-CoA <=> 3-(4-Methylpent-3-en-1-yl)pent-2-enedioyl-CoA. ATP + Geranoyl-CoA + HCO3- <=> ADP + Orthophosphate + 3-(4-Methylpent-3-en-1-yl)pent-2-enedioyl-CoA (R03494, EC 6.4.1.5). Catalysed by geranyl-CoA carboxylase alpha subunit: IS481_02955; geranyl-CoA carboxylase beta subunit: IS481_02945.
* 3-Hydroxy-3-(4-methylpent-3-en-1-yl)glutaryl-CoA <=> 7-Methyl-3-oxo-6-octenoyl-CoA. 3-Hydroxy-3-(4-methylpent-3-en-1-yl)glutaryl-CoA <=> 7-Methyl-3-oxo-6-octenoyl-CoA + Acetate (R08090, EC 4.1.3.4). Catalysed by hydroxymethylglutaryl-CoA lyase: IS481_03110.
* 7-Methyl-3-oxo-6-octenoyl-CoA <=> 5-Methylhex-4-enoyl-CoA + Acetyl-CoA. 7-Methyl-3-oxo-6-octenoyl-CoA + CoA <=> 5-Methylhex-4-enoyl-CoA + Acetyl-CoA (R08091, EC 2.3.1.16). Catalysed by acetyl-CoA acyltransferase: IS481_04280.
* (2E)-5-Methylhexa-2,4-dienoyl-CoA <=> 3-Hydroxy-5-methylhex-4-enoyl-CoA. (2E)-5-Methylhexa-2,4-dienoyl-CoA + H2O <=> 3-Hydroxy-5-methylhex-4-enoyl-CoA (R08093, EC 4.2.1.17). Catalysed by enoyl-CoA hydratase: IS481_04495.
* 5-Methyl-3-oxo-4-hexenoyl-CoA <=> 3-Methylcrotonyl-CoA. 5-Methyl-3-oxo-4-hexenoyl-CoA + CoA <=> 3-Methylcrotonyl-CoA + Acetyl-CoA (R08095, EC 2.3.1.16). Catalysed by acetyl-CoA acyltransferase: IS481_04280.
* Chloranil <=> Tetrachlorohydroquinone. Tetrachlorohydroquinone + NAD+ <=> Chloranil + NADH + H+ (R11585, EC 1.1.1.404). Catalysed by tetrachlorobenzoquinone reductase: IS481_17575.
* O-Phospho-L-serine <=> 3-Phosphonooxypyruvate. O-Phospho-L-serine + 2-Oxoglutarate <=> 3-Phosphonooxypyruvate + L-Glutamate (R04173, EC 2.6.1.52). Catalysed by phosphoserine aminotransferase: serC (IS481_06300).
* 2,3,4,5-Tetrahydrodipicolinate <=> (2S,4S)-4-Hydroxy-2,3,4,5-tetrahydrodipicolinate. 2,3,4,5-Tetrahydrodipicolinate + NAD+ + H2O <=> (2S,4S)-4-Hydroxy-2,3,4,5-tetrahydrodipicolinate + NADH + H+ (R04198, EC 1.17.1.8). Catalysed by 4-hydroxy-tetrahydrodipicolinate reductase: dapB (IS481_01755).
* 2,3,4,5-Tetrahydrodipicolinate <=> (2S,4S)-4-Hydroxy-2,3,4,5-tetrahydrodipicolinate. 2,3,4,5-Tetrahydrodipicolinate + NADP+ + H2O <=> (2S,4S)-4-Hydroxy-2,3,4,5-tetrahydrodipicolinate + NADPH + H+ (R04199, EC 1.17.1.8). Catalysed by 4-hydroxy-tetrahydrodipicolinate reductase: dapB.
* Protoanemonin <=> cis-Acetylacrylate. Protoanemonin + H2O <=> cis-Acetylacrylate (R05510, EC 3.1.1.45). Catalysed by carboxymethylenebutenolidase: IS481_12990.
* 2,3,4,5-Tetrahydrodipicolinate <=> N-Succinyl-2-L-amino-6-oxoheptanedioate. Succinyl-CoA + 2,3,4,5-Tetrahydrodipicolinate + H2O <=> CoA + N-Succinyl-2-L-amino-6-oxoheptanedioate (R04365, EC 2.3.1.117). Catalysed by 2,3,4,5-tetrahydropyridine-2,6-dicarboxylate N-succinyltransferase: dapD (IS481_09350).
* N-Succinyl-LL-2,6-diaminoheptanedioate <=> N-Succinyl-2-L-amino-6-oxoheptanedioate. N-Succinyl-LL-2,6-diaminoheptanedioate + 2-Oxoglutarate <=> N-Succinyl-2-L-amino-6-oxoheptanedioate + L-Glutamate (R04475, EC 2.6.1.17). Catalysed by acetylornithine/N-succinyldiaminopimelate aminotransferase: IS481_06080; N-succinyldiaminopimelate aminotransferase: IS481_09345.
* cis-4-Carboxymethylenebut-2-en-4-olide <=> 2-Maleylacetate. cis-4-Carboxymethylenebut-2-en-4-olide + H2O <=> 2-Maleylacetate (R03893, EC 3.1.1.45). Catalysed by carboxymethylenebutenolidase: IS481_12990.
* 3-Sulfocatechol <=> 2-Hydroxymuconate. 3-Sulfocatechol + Oxygen + H2O <=> 2-Hydroxymuconate + Sulfite (R07795, EC 1.13.11.2). Catalysed by catechol 2,3-dioxygenase: IS481_10510.
* Chloroacetaldehyde <=> Chloroacetic acid. Chloroacetaldehyde + NAD+ + H2O <=> Chloroacetic acid + NADH + H+ (R05286, EC 1.2.1.3). Catalysed by aldehyde dehydrogenase (NAD+): IS481_04230.
* Chloroacetic acid <=> Glycolate. Chloroacetic acid + H2O <=> Glycolate + Hydrochloric acid (R05287, EC 3.8.1.2, 3.8.1.3). Catalysed by 2-haloacid dehalogenase: IS481_00655; haloacetate dehalogenase: IS481_07585.
* trans-3-Chloro-2-propene-1-ol <=> trans-3-Chloroallyl aldehyde. trans-3-Chloro-2-propene-1-ol + NAD+ <=> trans-3-Chloroallyl aldehyde + NADH + H+ (R05233, EC 1.1.1.1). Catalysed by S-(hydroxymethyl)glutathione dehydrogenase / alcohol dehydrogenase: IS481_06690; alcohol dehydrogenase, propanol-preferring: IS481_00340.
* trans-3-Chloroallyl aldehyde <=> trans-3-Chloroacrylic acid. trans-3-Chloroallyl aldehyde + H2O <=> trans-3-Chloroacrylic acid + 2 H+ (R05237, EC 1.2.1.3). Catalysed by aldehyde dehydrogenase (NAD+): IS481_04230.
* cis-3-Chloro-2-propene-1-ol <=> cis-3-Chloroallyl aldehyde. cis-3-Chloro-2-propene-1-ol + NAD+ <=> cis-3-Chloroallyl aldehyde + NADH + H+ (R05234, EC 1.1.1.1). Catalysed by S-(hydroxymethyl)glutathione dehydrogenase / alcohol dehydrogenase: IS481_06690; alcohol dehydrogenase, propanol-preferring: IS481_00340.
* cis-3-Chloroallyl aldehyde <=> cis-3-Chloroacrylic acid. cis-3-Chloroallyl aldehyde + H2O <=> cis-3-Chloroacrylic acid + 2 H+ (R05238, EC 1.2.1.3). Catalysed by aldehyde dehydrogenase (NAD+): IS481_04230.
* 4-Hydroxyphthalate <=> 3-Hydroxybenzoate. 4-Hydroxyphthalate <=> 3-Hydroxybenzoate + CO2 (R05375, EC 4.1.1.55). Catalysed by 4,5-dihydroxyphthalate decarboxylase: IS481_16085, IS481_17590.
* 3-Vinylcatechol <=> 2-Hydroxy-6-oxoocta-2,4,7-trienoate. 3-Vinylcatechol + Oxygen <=> 2-Hydroxy-6-oxoocta-2,4,7-trienoate (R05404, EC 1.13.11.2). Catalysed by catechol 2,3-dioxygenase: IS481_10510.
* 2-Hydroxy-6-oxoocta-2,4,7-trienoate <=> 2-Hydroxy-2,4-pentadienoate + Acrylic acid. 2-Hydroxy-6-oxoocta-2,4,7-trienoate + H2O <=> 2-Hydroxy-2,4-pentadienoate + Acrylic acid (R05362, EC 3.7.1.9). Catalysed by 2-hydroxymuconate-semialdehyde hydrolase: IS481_10525.
* Benzoylacetyl-CoA <=> Benzoyl-CoA. Benzoylacetyl-CoA + CoA <=> Benzoyl-CoA + Acetyl-CoA (R05506, EC 2.3.1.16). Catalysed by acetyl-CoA acyltransferase: IS481_04280.
* 3-(3-Hydroxyphenyl)propanoic acid <=> 3-(2,3-Dihydroxyphenyl)propanoate. 3-(3-Hydroxyphenyl)propanoic acid + Oxygen + NADH + H+ <=> 3-(2,3-Dihydroxyphenyl)propanoate + H2O + NAD+ (R06786, EC 1.14.13.127). Catalysed by 3-(3-hydroxy-phenyl)propionate hydroxylase: IS481_10395, IS481_14970, IS481_17625.
* 4-Chlorocatechol <=> 5-Chloro-2-hydroxymuconic semialdehyde. 4-Chlorocatechol + Oxygen <=> 5-Chloro-2-hydroxymuconic semialdehyde (R05406, EC 1.13.11.2). Catalysed by catechol 2,3-dioxygenase: IS481_10510.
* cis-2-Chloro-4-carboxymethylenebut-2-en-1,4-olide <=> 2-Chloromaleylacetate. cis-2-Chloro-4-carboxymethylenebut-2-en-1,4-olide + H2O <=> 2-Chloromaleylacetate (R05511, EC 3.1.1.45). Catalysed by carboxymethylenebutenolidase: IS481_12990.
* trans-4-Carboxymethylenebut-2-en-4-olide <=> 2-Maleylacetate. trans-4-Carboxymethylenebut-2-en-4-olide + H2O <=> 2-Maleylacetate (R06838, EC 3.1.1.45). Catalysed by carboxymethylenebutenolidase: IS481_12990.
* Ferulate <=> Feruloyl-CoA. Ferulate + CoA + ATP <=> Feruloyl-CoA + Products of ATP breakdown (R05744, EC 6.2.1.34). Catalysed by trans-feruloyl-CoA synthase: IS481_07640.
* Phenanthrene-3,4-diol <=> 2-Hydroxy-2H-benzo[h]chromene-2-carboxylate. Phenanthrene-3,4-diol + Oxygen <=> 2-Hydroxy-2H-benzo[h]chromene-2-carboxylate (R05650, EC 1.13.11.-). Catalysed by extradiol dioxygenase: IS481_17645.
* 2,5-Dichloro-carboxymethylenebut-2-en-4-olide <=> 2,5-Dichloro-4-oxohex-2-enedioate. 2,5-Dichloro-carboxymethylenebut-2-en-4-olide + H2O <=> 2,5-Dichloro-4-oxohex-2-enedioate (R06835, EC 3.1.1.45). Catalysed by carboxymethylenebutenolidase: IS481_12990.
* 1-Hydroxymethylnaphthalene <=> 1-Naphthaldehyde. 1-Hydroxymethylnaphthalene + NAD+ <=> 1-Naphthaldehyde + NADH + H+ (R06917, EC 1.1.1.1). Catalysed by S-(hydroxymethyl)glutathione dehydrogenase / alcohol dehydrogenase: IS481_06690; alcohol dehydrogenase, propanol-preferring: IS481_00340.
* (2-Naphthyl)methanol <=> 2-Naphthaldehyde. (2-Naphthyl)methanol + NAD+ <=> 2-Naphthaldehyde + NADH + H+ (R06927, EC 1.1.1.1). Catalysed by S-(hydroxymethyl)glutathione dehydrogenase / alcohol dehydrogenase: IS481_06690; alcohol dehydrogenase, propanol-preferring: IS481_00340.
* Trinitrotoluene <=> 4-Hydroxylamino-2,6-dinitrotoluene. Trinitrotoluene + 2 NADPH + 2 H+ <=> 4-Hydroxylamino-2,6-dinitrotoluene + 2 NADP+ + H2O (R08014, EC 1.-.-.-). Catalysed by N-ethylmaleimide reductase: IS481_01550.
* 2,4-Diamino-6-nitrotoluene <=> 2,4-Diamino-6-hydroxylaminotoluene (R08034, EC 1.12.99.6). Catalysed by hydrogenase large subunit: IS481_01115; hydrogenase small subunit: IS481_01110; uptake hydrogenase small subunit: IS481_01200; uptake hydrogenase large subunit: IS481_01205.
* Trinitrotoluene <=> 4-Hydroxylamino-2,6-dinitrotoluene. Trinitrotoluene + 2 NADH + 2 H+ <=> 4-Hydroxylamino-2,6-dinitrotoluene + 2 NAD+ + H2O (R08017, EC 1.-.-.-). Catalysed by N-ethylmaleimide reductase: IS481_01550.
* Trinitrotoluene <=> 2-Hydroxylamino-4,6-dinitrotoluene. Trinitrotoluene + 2 NADH + 2 H+ <=> 2-Hydroxylamino-4,6-dinitrotoluene + 2 NAD+ + H2O (R08042, EC 1.-.-.-). Catalysed by N-ethylmaleimide reductase: IS481_01550.
* Links (R)-(+)-Citronellal and Citronellate. (R)-(+)-Citronellal + NAD+ + H2O <=> Citronellate + NADH + H+ (R08087, EC 1.2.1.-). Catalysed by citronellol/citronellal dehydrogenase: IS481_02970.
* Citronellyl-CoA <=> Geranoyl-CoA. Citronellyl-CoA + Acceptor <=> Geranoyl-CoA + Reduced acceptor (R08089, EC 1.3.99.-). Catalysed by citronellyl-CoA dehydrogenase: IS481_02950.
* Links (S)-(-)-Citronellal and Citronellate. (S)-(-)-Citronellal + NAD+ + H2O <=> Citronellate + NADH + H+ (R08096, EC 1.2.1.-). Catalysed by citronellol/citronellal dehydrogenase: IS481_02970.
* 5-Fluoromuconolactone <=> 2-Maleylacetate. 5-Fluoromuconolactone + H2O <=> 2-Maleylacetate + Hydrofluoric acid (R08120, EC 3.1.1.45). Catalysed by carboxymethylenebutenolidase: IS481_12990.
* 4-Fluoromuconolactone <=> 2-Maleylacetate. 4-Fluoromuconolactone + H2O <=> 2-Maleylacetate + Hydrofluoric acid (R08121, EC 3.1.1.45). Catalysed by carboxymethylenebutenolidase: IS481_12990.
* 2,3,5-Trichlorodienelactone <=> 2,3,5-Trichloromaleylacetate. 2,3,5-Trichlorodienelactone + H2O <=> 2,3,5-Trichloromaleylacetate (R09136, EC 3.1.1.45). Catalysed by carboxymethylenebutenolidase: IS481_12990.
* 3-Chloro-2-methyldienelactone <=> 3-Chloro-2-methylmaleylacetate. 3-Chloro-2-methyldienelactone + H2O <=> 3-Chloro-2-methylmaleylacetate (R09220, EC 3.1.1.45). Catalysed by carboxymethylenebutenolidase: IS481_12990.
* 2-Chloro-5-methyl-cis-dienelactone <=> 2-Chloro-5-methylmaleylacetate. 2-Chloro-5-methyl-cis-dienelactone + H2O <=> 2-Chloro-5-methylmaleylacetate (R09222, EC 3.1.1.45). Catalysed by carboxymethylenebutenolidase: IS481_12990.
* 5,5'-Dehydrodivanillate <=> 2,2',3-Trihydroxy-3'-methoxy-5,5'-dicarboxybiphenyl. 5,5'-Dehydrodivanillate + Oxygen + NADPH + H+ <=> 2,2',3-Trihydroxy-3'-methoxy-5,5'-dicarboxybiphenyl + NADP+ + H2O + Formaldehyde (R09275). Catalysed by 5,5'-dehydrodivanillate O-demethylase oxygenase subunit: IS481_16120, IS481_17605.
* 3-Hydroxyaminophenol <=> Aminohydroquinone (R06988, EC 5.4.4.3). Catalysed by 3-(hydroxyamino)phenol mutase: glnA (IS481_06730).
* 3-Hydroxyaminophenol <=> 4-Aminocatechol (R09284, EC 5.4.4.3). Catalysed by 3-(hydroxyamino)phenol mutase: glnA.
* Links beta-Citronellol and (R)-(+)-Citronellal. beta-Citronellol + NAD+ <=> (R)-(+)-Citronellal + NADH + H+ (R10125, EC 1.1.1.-). Catalysed by citronellol/citronellal dehydrogenase: IS481_02970.
* Links (-)-Citronellol and (S)-(-)-Citronellal. (-)-Citronellol + NAD+ <=> (S)-(-)-Citronellal + NADH + H+ (R10126, EC 1.1.1.-). Catalysed by citronellol/citronellal dehydrogenase: IS481_02970.
* Methanesulfonic acid <=> Sulfite. Methanesulfonic acid + Reduced FMN + Oxygen <=> FMN + Sulfite + H2O + Formaldehyde (R10206, EC 1.14.14.34, 1.14.14.5). Catalysed by FMN reductase: msuE (IS481_14250); alkanesulfonate monooxygenase: ssuD (IS481_04115).
* 3,24-Dioxocholest-4-en-26-oyl-CoA <=> 3-Oxochol-4-en-24-oyl-CoA. 3,24-Dioxocholest-4-en-26-oyl-CoA + CoA <=> 3-Oxochol-4-en-24-oyl-CoA + Propanoyl-CoA (R13467, EC 2.3.1.16). Catalysed by acetyl-CoA acyltransferase: IS481_04280.
* 3,22-Dioxochol-4-en-24-oyl-CoA <=> 3-Oxopregnene-20-carboxyl-CoA. 3,22-Dioxochol-4-en-24-oyl-CoA + CoA <=> 3-Oxopregnene-20-carboxyl-CoA + Acetyl-CoA (R13471, EC 2.3.1.16). Catalysed by acetyl-CoA acyltransferase: IS481_04280.
* 3-[(3aS,4S,5R,7aS)-5-Hydroxy-7a-methyl-1-oxooctahydro-1H-inden-4-yl]-3-oxopropanoyl-CoA <=> (3aS,4S,5R,7aS)-5-Hydroxy-7a-methyl-1-oxooctahydro-1H-indene-4-carboxyl-CoA + Acetyl-CoA. 3-[(3aS,4S,5R,7aS)-5-Hydroxy-7a-methyl-1-oxooctahydro-1H-inden-4-yl]-3-oxopropanoyl-CoA + CoA <=> (3aS,4S,5R,7aS)-5-Hydroxy-7a-methyl-1-oxooctahydro-1H-indene-4-carboxyl-CoA + Acetyl-CoA (R13479, EC 2.3.1.16). Catalysed by acetyl-CoA acyltransferase: IS481_04280.
* 9-Carboxy-6-methyl-3,7-dioxononanoyl-CoA <=> 7-Carboxy-4-methyl-5-oxoheptanoyl-CoA. 9-Carboxy-6-methyl-3,7-dioxononanoyl-CoA + CoA <=> 7-Carboxy-4-methyl-5-oxoheptanoyl-CoA + Acetyl-CoA (R13483, EC 2.3.1.16). Catalysed by acetyl-CoA acyltransferase: IS481_04280.

[Other genes on the map]
* fdx (IS481_07180): ISC system 2Fe-2S type ferredoxin [K04755]

[Modules complete in this genome]
* Pentose phosphate pathway, non-oxidative phase, fructose-6P => ribose-5P (M00007)
* Benzene degradation, benzene => catechol (M00548)
* Assimilatory nitrate reduction, nitrate => ammonia (M00531)
* Catechol meta-cleavage, catechol => acetyl-CoA / 4-methylcatechol => propanoyl-CoA (M00569)
* CAM (Crassulacean acid metabolism), dark (M00168)
* Sulfide oxidation, sulfide => sulfur (M00985)
* Methylcitrate cycle (M00982)
